One subsystem of R_gnavus (DriesClose/Validation-PaRMMoSaHN), a genome-scale metabolic model of an organism or community that the file does not name: 12 reactions and 3 genes.

reaction | equation | compartment | EC | gene rule | PMID
thymidine:phosphate deoxy-alpha-D-ribosyltransferase | Phosphate + Thymidine <-> Thymine + deoxyribose-1-phosphate | cytosol | 2.4.2.2, 2.4.2.4 | BPNJPA_00405 | -
Deoxyguanosine:orthophosphate ribosyltransferase | Phosphate + Deoxyguanosine <-> Guanine + deoxyribose-1-phosphate | cytosol | 2.4.2.2, 2.4.2.4 | BPNJPA_00385 or BPNJPA_00405 or BPNJPA_04320 | -
deoxyuridine:orthophosphate 2-deoxy-D-ribosyltransferase | Phosphate + Deoxyuridine <-> Uracil + deoxyribose-1-phosphate | cytosol | 2.4.2.2, 2.4.2.4 | BPNJPA_00385 or BPNJPA_00405 or BPNJPA_04320 | -
Uridine:phosphate alpha-D-ribosyltransferase | Phosphate + Uridine <-> Uracil + Ribose 1-phosphate | cytosol | 2.4.2.2, 2.4.2.3 | BPNJPA_00405 | -
Cytidine:orthophosphate alpha-D-ribosyltransferase | Phosphate + Cytidine <-> Ribose 1-phosphate + Cytosine | cytosol | 2.4.2.3, 2.4.2.2 | BPNJPA_00405 | -
Deoxyinosine:orthophosphate ribosyltransferase | Phosphate + Deoxyinosine <-> HYXN + deoxyribose-1-phosphate | cytosol | 2.4.2.2, 2.4.2.4 | BPNJPA_00385 or BPNJPA_00405 or BPNJPA_04320 | -
5-fluorodeoxyuridine:phosphate deoxy-alpha-D-ribosyltransferase | deoxyribose-1-phosphate + 5-FU <-> Phosphate + Floxuridine | cytosol | 2.4.2.2, 2.4.2.4 | BPNJPA_00405 | -
Cytidine aminohydrolase | H2O + H+ + Cytidine -> NH3 + Uridine | cytosol | 3.5.4.5, 3.5.4.14 | - | -
Pyrimidine-nucleoside:orthophosphate alpha-D-ribosyltransferase | Phosphate + N-D-Ribosylpyrimidine -> H+ + Ribose 1-phosphate + Pyrimidine | cytosol | 2.4.2.3, 2.4.2.2 | BPNJPA_00405 | -
Deoxycytidine aminohydrolase | H2O + H+ + Deoxycytidine -> NH3 + Deoxyuridine | cytosol | 3.5.4.5, 3.5.4.14 | - | -
5'-deoxy-5-fluorocytidine aminohydrolase | H2O + H+ + 5'-Deoxy-5-fluorocytidine -> NH3 + Doxifluridine | cytosol | 3.5.4.5, 3.5.4.14 | - | -
5'-deoxy-5-fluorouridine:phosphate deoxy-alpha-D-ribosyltransferase | Phosphate + Doxifluridine <-> 5-FU + 5-Deoxyribose-1-phosphate | cytosol | 2.4.2.2, 2.4.2.4 | BPNJPA_00405 | -

Subsystem: pyrimidine deoxyribonucleosides degradation